# Microbial metabolism in diverse environments - Candidatus Mycalebacterium zealandia
KEGG pathway mzl01120
Organism: Candidatus Mycalebacterium zealandia (Prokaryotes > Bacteria > Thermodesulfobacteriota > Mycalebacterium)
Projected from a reference pathway through KEGG orthologs, so not all of it need apply to this organism.
Only part of this genome's gene assignments is listed here.
Class: Pathway map

Pentose phosphate pathway, non-oxidative phase, fructose-6P => ribose-5P (module M00007, complete in this genome)
1. D-Fructose 6-phosphate + D-Glyceraldehyde 3-phosphate <=> D-Erythrose 4-phosphate + D-Xylulose 5-phosphate (R01067, EC 2.2.1.1). Catalysed by transketolase: tkt (GKS04_02675).
2. D-Erythrose 4-phosphate + D-Fructose 6-phosphate <=> Sedoheptulose 7-phosphate + D-Glyceraldehyde 3-phosphate. Sedoheptulose 7-phosphate + D-Glyceraldehyde 3-phosphate <=> D-Erythrose 4-phosphate + D-Fructose 6-phosphate (R08575, EC 2.2.1.2). Catalysed by transaldolase: fsa (GKS04_03680).
3. Sedoheptulose 7-phosphate + D-Glyceraldehyde 3-phosphate <=> D-Ribose 5-phosphate + D-Xylulose 5-phosphate (R01641, EC 2.2.1.1). Catalysed by transketolase: tkt.
4. D-Xylulose 5-phosphate <=> D-Ribulose 5-phosphate. D-Ribulose 5-phosphate <=> D-Xylulose 5-phosphate (R01529, EC 5.1.3.1). Catalysed by ribulose-phosphate 3-epimerase: rpe (GKS04_04380).
5. D-Ribulose 5-phosphate <=> D-Ribose 5-phosphate. D-Ribose 5-phosphate <=> D-Ribulose 5-phosphate (R01056, EC 5.3.1.6). Catalysed by ribose 5-phosphate isomerase A: rpiA (GKS04_02665).

Reductive pentose phosphate cycle (Calvin cycle) (module M00165, partly present)
1. CO2 + D-Ribulose 1,5-bisphosphate <=> 3-Phospho-D-glycerate. Reaction R00024.
2. 3-Phospho-D-glycerate <=> 3-Phospho-D-glyceroyl phosphate. ATP + 3-Phospho-D-glycerate <=> ADP + 3-Phospho-D-glyceroyl phosphate (R01512, EC 2.7.2.3). Catalysed by phosphoglycerate kinase: pgk (GKS04_00695).
3. 3-Phospho-D-glyceroyl phosphate <=> D-Glyceraldehyde 3-phosphate. D-Glyceraldehyde 3-phosphate + Orthophosphate + NAD+ <=> 3-Phospho-D-glyceroyl phosphate + NADH + H+ (R01061, EC 1.2.1.12). Catalysed by glyceraldehyde 3-phosphate dehydrogenase (phosphorylating): gap (GKS04_00700).
4. D-Glyceraldehyde 3-phosphate <=> Glycerone phosphate. Reaction R01015.
5. D-Glyceraldehyde 3-phosphate + Glycerone phosphate <=> D-Fructose 1,6-bisphosphate. Reaction R01068.
6. D-Fructose 1,6-bisphosphate <=> D-Fructose 6-phosphate. Reaction R00762.
7. D-Fructose 6-phosphate + D-Glyceraldehyde 3-phosphate <=> D-Erythrose 4-phosphate + D-Xylulose 5-phosphate. Reaction R01067 (tkt), as in step 1 of module M00007.
8. D-Erythrose 4-phosphate + Glycerone phosphate <=> Sedoheptulose 1,7-bisphosphate. Reaction R01829.
9. From the product of step 7: D-Erythrose 4-phosphate + D-Fructose 6-phosphate <=> Sedoheptulose 7-phosphate + D-Glyceraldehyde 3-phosphate. Reaction R08575 (fsa), as in step 2 of module M00007.
10. From the product of step 8: Sedoheptulose 1,7-bisphosphate <=> Sedoheptulose 7-phosphate. Reaction R01845.
11. Sedoheptulose 7-phosphate + D-Glyceraldehyde 3-phosphate <=> D-Ribose 5-phosphate + D-Xylulose 5-phosphate. Reaction R01641 (tkt), as in step 3 of module M00007.
12. D-Ribose 5-phosphate <=> D-Ribulose 5-phosphate. Reaction R01056 (rpiA), as in step 5 of module M00007.
13. From the product of step 11: D-Xylulose 5-phosphate <=> D-Ribulose 5-phosphate. Reaction R01529 (rpe), as in step 4 of module M00007.
14. D-Ribulose 5-phosphate <=> D-Ribulose 1,5-bisphosphate. Reaction R01523.

F420 biosynthesis, archaea (module M00378, partly present)
1. 5-Amino-6-(1-D-ribitylamino)uracil <=> 5-Amino-5-(4-hydroxybenzyl)-6-(D-ribitylimino)-5,6-dihydrouracil. 5-Amino-6-(1-D-ribitylamino)uracil + L-Tyrosine + S-Adenosyl-L-methionine <=> 5-Amino-5-(4-hydroxybenzyl)-6-(D-ribitylimino)-5,6-dihydrouracil + Iminoglycine + L-Methionine + 5'-Deoxyadenosine (R12161, EC 2.5.1.147). Catalysed by 5-amino-6-(D-ribitylamino)uracil---L-tyrosine 4-hydroxyphenyl transferase: cofH (GKS04_01915).
2. 5-Amino-5-(4-hydroxybenzyl)-6-(D-ribitylimino)-5,6-dihydrouracil <=> 7,8-Didemethyl-8-hydroxy-5-deazariboflavin. Reaction R12162.
3. New starting compound: (2S)-2-Phospholactate <=> (2S)-Lactyl-2-diphospho-5'-guanosine. (2S)-2-Phospholactate + GTP <=> (2S)-Lactyl-2-diphospho-5'-guanosine + Diphosphate (R09397, EC 2.7.7.68). Catalysed by 2-phospho-L-lactate/phosphoenolpyruvate guanylyltransferase: cofC (GKS04_00975).
4. (2S)-Lactyl-2-diphospho-5'-guanosine + 7,8-Didemethyl-8-hydroxy-5-deazariboflavin <=> Coenzyme F420-0. Reaction R09398.
5. Coenzyme F420-0 <=> Coenzyme F420-1. Coenzyme F420-0 + GTP + L-Glutamate <=> Coenzyme F420-1 + GDP + Orthophosphate (R09399, EC 6.3.2.31). Catalysed by coenzyme F420-0:L-glutamate ligase / coenzyme F420-1:gamma-L-glutamate ligase: cofE (GKS04_00715).
6. Coenzyme F420-1 <=> Coenzyme F420. Coenzyme F420-1 + GTP + L-Glutamate <=> Coenzyme F420 + GDP + Orthophosphate (R09400, EC 6.3.2.34). Catalysed by coenzyme F420-0:L-glutamate ligase / coenzyme F420-1:gamma-L-glutamate ligase: cofE.

Further reactions
- Propanoyl-CoA <=> (S)-Methylmalonyl-CoA. ATP + Propanoyl-CoA + HCO3- <=> ADP + Orthophosphate + (S)-Methylmalonyl-CoA (R01859, EC 6.4.1.3). Catalysed by propionyl-CoA carboxylase beta subunit: GKS04_00845.
- (S)-Methylmalonyl-CoA <=> (R)-Methylmalonyl-CoA. (R)-Methylmalonyl-CoA <=> (S)-Methylmalonyl-CoA (R02765, EC 5.1.99.1). Catalysed by methylmalonyl-CoA/ethylmalonyl-CoA epimerase: mce (GKS04_02460).
- (R)-Methylmalonyl-CoA <=> Succinyl-CoA (R00833, EC 5.4.99.2). Catalysed by methylmalonyl-CoA mutase: scpA (GKS04_05960).
- Succinate <=> Fumarate. Quinone + Succinate <=> Hydroquinone + Fumarate (R02164, EC 1.3.5.1). Catalysed by succinate dehydrogenase flavoprotein subunit: sdhA (GKS04_03515).
- Fumarate <=> (S)-Malate. (S)-Malate <=> Fumarate + H2O (R01082, EC 4.2.1.2). Catalysed by fumarate hydratase, class II: GKS04_02990.
- L-erythro-3-Methylmalyl-CoA <=> 2-Methylfumaryl-CoA. L-erythro-3-Methylmalyl-CoA <=> 2-Methylfumaryl-CoA + H2O (R05076, EC 4.2.1.148). Catalysed by 2-methylfumaryl-CoA hydratase: GKS04_00045.
- Pyruvate <=> Oxaloacetate. ATP + Pyruvate + HCO3- <=> ADP + Orthophosphate + Oxaloacetate (R00344, EC 6.4.1.1). Catalysed by pyruvate carboxylase subunit A: accC (GKS04_00840).
- Oxaloacetate <=> (S)-Malate. (S)-Malate + NAD+ <=> Oxaloacetate + NADH + H+ (R00342, EC 1.1.1.37). Catalysed by malate dehydrogenase: mdh (GKS04_03525).
- Succinate <=> Succinyl-CoA. ATP + Succinate + CoA <=> ADP + Orthophosphate + Succinyl-CoA (R00405, EC 6.2.1.5). Catalysed by succinyl-CoA synthetase alpha subunit: sucD (GKS04_02635); succinyl-CoA synthetase beta subunit: sucC (GKS04_03505).
- Isocitrate <=> cis-Aconitate. Isocitrate <=> cis-Aconitate + H2O (R01900, EC 4.2.1.3). Catalysed by aconitate hydratase A / 2-methylisocitrate dehydratase: acnA (GKS04_03540).
- cis-Aconitate <=> Citrate. Citrate <=> cis-Aconitate + H2O (R01325, EC 4.2.1.3). Catalysed by aconitate hydratase A / 2-methylisocitrate dehydratase: acnA.
- Crotonoyl-CoA <=> (2S)-Ethylmalonyl-CoA. (2S)-Ethylmalonyl-CoA + NADP+ <=> Crotonoyl-CoA + CO2 + NADPH + H+ (R09291, EC 1.3.1.85). Catalysed by crotonyl-CoA carboxylase/reductase: ccrA (GKS04_05660).
- (2S)-Ethylmalonyl-CoA <=> (2R)-Ethylmalonyl-CoA (R09979, EC 5.1.99.1). Catalysed by methylmalonyl-CoA/ethylmalonyl-CoA epimerase: mce.
- 2-Oxoglutarate <=> L-Glutamate. L-Glutamate + NADP+ + H2O <=> 2-Oxoglutarate + Ammonia + NADPH + H+ (R00248, EC 1.4.1.13, 1.4.1.4). Catalysed by glutamate dehydrogenase (NADP+): GKS04_01920; glutamate synthase (NADPH) small chain: gltD (GKS04_02185).
- L-Serine <=> Hydroxypyruvate. L-Serine + Glyoxylate <=> Hydroxypyruvate + Glycine (R00588, EC 2.6.1.45). Catalysed by alanine-glyoxylate transaminase / serine-glyoxylate transaminase / serine-pyruvate transaminase: GKS04_00865.
- 10-Formyltetrahydrofolate <=> 5,10-Methenyltetrahydrofolate. 5,10-Methenyltetrahydrofolate + H2O <=> 10-Formyltetrahydrofolate + H+ (R01655, EC 3.5.4.9). Catalysed by methylenetetrahydrofolate dehydrogenase (NADP+) / methenyltetrahydrofolate cyclohydrolase: folD (GKS04_01175).
- 5,10-Methenyltetrahydrofolate <=> 5,10-Methylenetetrahydrofolate. 5,10-Methylenetetrahydrofolate + NADP+ <=> 5,10-Methenyltetrahydrofolate + NADPH (R01220, EC 1.5.1.5). Catalysed by methylenetetrahydrofolate dehydrogenase (NADP+) / methenyltetrahydrofolate cyclohydrolase: folD.
- 5,10-Methylenetetrahydrofolate <=> 5-Methyltetrahydrofolate. 5-Methyltetrahydrofolate + NAD+ <=> 5,10-Methylenetetrahydrofolate + NADH + H+ (R07168, EC 1.5.1.54). Catalysed by methylenetetrahydrofolate reductase (NADH): metF (GKS04_05080).
- (2R)-3-Sulfolactate <=> 3-Sulfopyruvate. (2R)-3-Sulfolactate + NAD+ <=> 3-Sulfopyruvate + NADH + H+ (R07136, EC 1.1.1.37). Catalysed by malate dehydrogenase: mdh.
- 2-Oxocyclohexane-1-carbonyl-CoA <=> Pimeloyl-CoA. 2-Oxocyclohexane-1-carbonyl-CoA + H2O <=> Pimeloyl-CoA (R05592, EC 3.1.2.-). Catalysed by 2-ketocyclohexanecarboxyl-CoA hydrolase: GKS04_01810.
- Oxaloacetate <=> Phosphoenolpyruvate. ATP + Oxaloacetate <=> ADP + Phosphoenolpyruvate + CO2 (R00341, EC 4.1.1.49). Catalysed by phosphoenolpyruvate carboxykinase (ATP): pckA (GKS04_02975).
- Adenylyl sulfate <=> 3'-Phosphoadenylyl sulfate. ATP + Adenylyl sulfate <=> ADP + 3'-Phosphoadenylyl sulfate (R00509, EC 2.7.1.25). Catalysed by adenylylsulfate kinase: cysC (GKS04_03660).
- (Z)-But-2-ene-1,2,3-tricarboxylate <=> (2S,3R)-3-Hydroxybutane-1,2,3-tricarboxylate. (2S,3R)-3-Hydroxybutane-1,2,3-tricarboxylate <=> (Z)-But-2-ene-1,2,3-tricarboxylate + H2O (R04425, EC 4.2.1.99). Catalysed by aconitate hydratase A / 2-methylisocitrate dehydratase: acnA.
- Phosphoenolpyruvate <=> Enolpyruvoyl-2-diphospho-5'-guanosine. Phosphoenolpyruvate + GTP <=> Enolpyruvoyl-2-diphospho-5'-guanosine + Diphosphate (R12646, EC 2.7.7.105). Catalysed by 2-phospho-L-lactate/phosphoenolpyruvate guanylyltransferase: cofC.
- Pyruvate <=> Acetyl-CoA. Pyruvate + CoA + NAD+ <=> Acetyl-CoA + CO2 + NADH + H+ (R00209, EC 1.2.1.104). Catalysed by pyruvate dehydrogenase E1 component: aceE (GKS04_03410); dihydrolipoyl dehydrogenase: lpdA (GKS04_03415).
- L-Glutamate <=> L-Glutamine. 2 L-Glutamate + 2 Oxidized ferredoxin <=> L-Glutamine + 2-Oxoglutarate + 2 Reduced ferredoxin + 2 H+ (R00021, EC 1.4.7.1). Catalysed by glutamate synthase (ferredoxin): gltB (GKS04_02180).
- L-Glutamate <=> L-Glutamine. 2 L-Glutamate + NADP+ <=> L-Glutamine + 2-Oxoglutarate + NADPH + H+ (R00114, EC 1.4.1.13). Catalysed by glutamate synthase (NADPH) small chain: gltD.
- 2-Oxoglutarate <=> Succinyl-CoA. 2-Oxoglutarate + CoA + NAD+ <=> Succinyl-CoA + CO2 + NADH + H+ (R08549, EC 1.2.1.105). Catalysed by dihydrolipoyl dehydrogenase: lpdA; 2-oxoglutarate dehydrogenase E2 component (dihydrolipoamide succinyltransferase): odhB (GKS04_05550).
- (S)-4-Amino-5-oxopentanoate <=> 5-Aminolevulinate. 5-Aminolevulinate <=> (S)-4-Amino-5-oxopentanoate (R02272, EC 5.4.3.8). Catalysed by glutamate-1-semialdehyde 2,1-aminomutase: hemL (GKS04_00110).
- 5-Aminolevulinate <=> Porphobilinogen. 2 5-Aminolevulinate <=> Porphobilinogen + 2 H2O (R00036, EC 4.2.1.24). Catalysed by porphobilinogen synthase: hemB (GKS04_04460).
- Porphobilinogen <=> Hydroxymethylbilane. 4 Porphobilinogen + H2O <=> Hydroxymethylbilane + 4 Ammonia (R00084, EC 2.5.1.61). Catalysed by hydroxymethylbilane synthase: hemC (GKS04_03700).
- Hydroxymethylbilane <=> Uroporphyrinogen III. Hydroxymethylbilane <=> Uroporphyrinogen III + H2O (R03165, EC 4.2.1.75). Catalysed by uroporphyrinogen III methyltransferase / synthase: cobA (GKS04_02730).
- Uroporphyrinogen III <=> Precorrin 2. 2 S-Adenosyl-L-methionine + Uroporphyrinogen III <=> 2 S-Adenosyl-L-homocysteine + Precorrin 2 (R03194, EC 2.1.1.107). Catalysed by uroporphyrinogen III methyltransferase / synthase: cobA.
- D-Ribose 5-phosphate <=> 5-Phospho-alpha-D-ribose 1-diphosphate. ATP + D-Ribose 5-phosphate <=> AMP + 5-Phospho-alpha-D-ribose 1-diphosphate (R01049, EC 2.7.6.1). Catalysed by ribose-phosphate pyrophosphokinase: prs (GKS04_01800).
- 2-Phospho-D-glycerate <=> 3-Phospho-D-glycerate (R01518, EC 5.4.2.12). Catalysed by 2,3-bisphosphoglycerate-independent phosphoglycerate mutase: GKS04_01280.
- Ammonia <=> L-Glutamine. ATP + L-Glutamate + Ammonia <=> ADP + Orthophosphate + L-Glutamine (R00253, EC 6.3.1.2). Catalysed by glutamine synthetase: glnA (GKS04_03135).
- Thiosulfate <=> Sulfite. Thiosulfate + Cyanide ion <=> Sulfite + Thiocyanate (R01931, EC 2.8.1.1). Catalysed by thiosulfate/3-mercaptopyruvate sulfurtransferase: GKS04_01940.
- Pyridoxamine <=> Pyridoxal. Pyridoxamine + H2O + Oxygen <=> Pyridoxal + Ammonia + Hydrogen peroxide (R01710, EC 1.4.3.5). Catalysed by pyridoxamine 5'-phosphate oxidase: pdxH (GKS04_05085).
- Pyridoxine <=> Pyridoxal. Pyridoxine + Oxygen <=> Pyridoxal + Hydrogen peroxide (R01711, EC 1.4.3.5). Catalysed by pyridoxamine 5'-phosphate oxidase: pdxH.
- O-Phospho-L-homoserine <=> L-Threonine. O-Phospho-L-homoserine + H2O <=> L-Threonine + Orthophosphate (R01466, EC 4.2.3.1). Catalysed by threonine synthase: thrC (GKS04_02085).
- meso-2,6-Diaminoheptanedioate <=> L-Lysine. meso-2,6-Diaminoheptanedioate <=> L-Lysine + CO2 (R00451, EC 4.1.1.20). Catalysed by diaminopimelate decarboxylase: lysA (GKS04_03305).
- Chloroacetic acid <=> Glycolate. Chloroacetic acid + H2O <=> Glycolate + Hydrochloric acid (R05287, EC 3.8.1.3). Catalysed by haloacetate dehalogenase: GKS04_04535.

Modules complete in this genome
- Pentose phosphate pathway, non-oxidative phase, fructose-6P => ribose-5P (M00007)
